AGORA2 Enterococcus faecalis RMC5: Galactose metabolism
Organism: Enterococcus faecalis RMC5
7 reactions and 11 genes.

1. b-galactosidase (LACZ), EC 3.2.1.23
   H2O + Lactose => D-Galactose + D-glucose  (cytosol)
   Genes: WMI_RS11405

2. Galactokinase (GALK), EC 2.7.1.6
   ATP + D-Galactose => ADP + D-galactopyranose 1-phosphate + H+  (cytosol)
   Genes: WMI_RS08110

3. Galactose-1-Phosphate Uridylyltransferase (GALT), EC 2.7.7.10, 2.7.7.64
   D-galactopyranose 1-phosphate + H+ + UTP <=> Diphosphate + UDP-D-galactose(2-)  (cytosol)
   Genes: WMI_RS08120 or WMI_RS14835

4. UDPglucose 4-Epimerase (UDPG4E), EC 5.1.3.2
   UDPglucose <=> UDP-D-galactose(2-)  (cytosol)
   Genes: WMI_RS12505 or WMI_RS08115 or WMI_RS14840 or WMI_RS05910

5. UDPglucose-Hexose-1-Phosphate Uridylyltransferase (UGLT), EC 2.7.7.12
   D-galactopyranose 1-phosphate + UDPglucose <=> D-Glucose 1-phosphate + UDP-D-galactose(2-)  (cytosol)

6. UTP-Glucose-1-Phosphate Uridylyltransferase (GALU), EC 2.7.7.9
   D-Glucose 1-phosphate + H+ + UTP <=> Diphosphate + UDPglucose  (cytosol)
   Genes: WMI_RS11110

7. Tagatose-bisphosphate aldolase (TGBPA), EC 4.1.2.40
   D-Tagatose 1,6-biphosphate <=> Dihydroxyacetone phosphate + Glyceraldehyde 3-phosphate  (cytosol)
   Genes: WMI_RS11415 or WMI_RS06155